# Biosynthesis of cofactors - Planococcus glaciei CNCTC7660
KEGG pathway pgla01240
Organism: Planococcus glaciei CNCTC7660
Projected from a reference pathway through KEGG orthologs, so not all of it need apply to this organism.
Only part of this genome's gene assignments is listed here.
Class: Pathway map

Reactions
6,7-Dimethyl-8-(D-ribityl)lumazine => Riboflavin. 2 6,7-Dimethyl-8-(D-ribityl)lumazine <=> Riboflavin + 5-Amino-6-(1-D-ribitylamino)uracil (R00066, EC 2.5.1.9). Catalysed by riboflavin synthase: ribE (HF394_04350).
D-Ribose 5-phosphate + D-Glyceraldehyde 3-phosphate + L-Glutamine => Pyridoxal phosphate. D-Ribose 5-phosphate + D-Glyceraldehyde 3-phosphate + L-Glutamine <=> Pyridoxal phosphate + L-Glutamate + 3 H2O + Orthophosphate (R10089, EC 4.3.3.6). Catalysed by pyridoxal 5'-phosphate synthase pdxS subunit: pdxS (HF394_06990).
Enzyme N6-(dihydrolipoyl)lysine <=> Enzyme N6-(lipoyl)lysine. Enzyme N6-(dihydrolipoyl)lysine + NAD+ <=> Enzyme N6-(lipoyl)lysine + NADH + H+ (R07618, EC 1.8.1.4). Catalysed by dihydrolipoyl dehydrogenase: lpdA (HF394_00820), lpdA (HF394_15565).
